AGORA2 Streptococcus mutans A19: Purine catabolism
Organism: Streptococcus mutans A19
17 reactions and 19 genes.

1. 5aizc decarboxylase (5AIZCDC), EC 4.1.1.21
   5-amino-1-(5-phospho-D-ribosyl)imidazole-4-carboxylate + H+ → 5-amino-1-(5-phospho-D-ribosyl)imidazole + CO2  (cytosol)
   Genes: (SMU58_RS04285 and SMU58_RS04280) or SMU58_RS04280 or SMU58_RS04285

2. 5-Hydroxyisourate amidohydrolase (5HISAH)
   5-Hydroxyisourate + H2O ⇌ 5-Hydroxy-2-oxo-4-ureido-2,5-dihydro-1H-imidazole-5-carboxylate + H+  (cytosol)
   Genes: SMU58_RS09450 or WP_002268592.1

3. Adenosine Deaminase (ADA), EC 3.5.4.4
   Adenosine + H2O + H+ → Inosine + Ammonium  (cytosol)
   Genes: SMU58_RS09080 or WP_002265184.1

4. Purine-Nucleoside Phosphorylase (Inosine) (PUNP5), EC 2.4.2.1, 2.4.2.15
   Inosine + phosphate ⇌ Hypoxanthine + alpha-D-Ribose 1-phosphate  (cytosol)
   Genes: (SMU58_RS09375 or SMU58_RS09385) or (I6L88_RS08640 [WP_002279886.1] or WP_002270657.1 or WP_019314050.1)

5. Purine-Nucleoside Phosphorylase (Deoxyinosine) (PUNP6), EC 2.4.2.1, 2.4.2.4
   Deoxyinosine + phosphate ⇌ 2-Deoxy-D-ribose 1-phosphate + Hypoxanthine  (cytosol)
   Genes: (SMU58_RS09385 or SMU58_RS09375) or (WP_019314050.1 or WP_002270657.1 or I6L88_RS08640 [WP_002279886.1])

6. Purine-Nucleoside Phosphorylase (Deoxyadenosine) (PUNP2), EC 2.4.2.1
   2-deoxyadenosine + phosphate ⇌ 2-Deoxy-D-ribose 1-phosphate + Adenine  (cytosol)
   Genes: (SMU58_RS09375 or SMU58_RS09385) or (I6L88_RS08640 [WP_002279886.1] or WP_019314050.1 or WP_002270657.1)

7. Purine-Nucleoside Phosphorylase (Deoxyguanosine) (PUNP4), EC 2.4.2.1, 2.4.2.4
   Deoxyguanosine + phosphate ⇌ 2-Deoxy-D-ribose 1-phosphate + Guanine  (cytosol)
   Genes: (SMU58_RS09385 or SMU58_RS09375) or (WP_019314050.1 or WP_002270657.1 or I6L88_RS08640 [WP_002279886.1])

8. Guanine Deaminase (GUAD), EC 3.5.4.3
   Guanine + H2O + H+ → Ammonium + Xanthine  (cytosol)
   Genes: WP_002265184.1 or SMU58_RS09080

9. Xanthine hydrolysis (XNTHNH)
   H2O + Xanthine ⇌ 5-Ureido-4-imidazole carboxylate + H+  (cytosol)
   Genes: SMU58_RS09430

10. 5-Ureido-4-imidazole carboxylate hydrolase (UICH)
   5-Ureido-4-imidazole carboxylate + H2O + 2 H+ ⇌ 4-Amino-5-imidazolecarboxylic acid + CO2 + Ammonium  (cytosol)
   Genes: WP_002262731.1 or SMU58_RS04045

11. Xanthine phosphoribosyltransferase, reversible (XPPTr), EC 2.4.2.22, 2.4.2.8
   Diphosphate + Xanthosine 5-phosphate ⇌ 5-Phospho-alpha-D-ribose 1-diphosphate + Xanthine  (cytosol)
   Genes: hpt [WP_002262637.1] or SMU58_RS03740

12. Purine-Nucleoside Phosphorylase (Guanosine) (PUNP3), EC 2.4.2.1, 2.4.2.15
   Guanosine + phosphate ⇌ Guanine + alpha-D-Ribose 1-phosphate  (cytosol)
   Genes: (SMU58_RS09375 or SMU58_RS09385) or (WP_002270657.1 or WP_019314050.1 or I6L88_RS08640 [WP_002279886.1])

13. Purine nucleoside:orthophosphate ribosyltransferase (PNSDOPRT)
   Nebularine + phosphate ⇌ Purine + alpha-D-Ribose 1-phosphate  (cytosol)
   Genes: WP_019314050.1 or WP_002270657.1 or I6L88_RS08640 [WP_002279886.1]

14. Urate-3-ribonucleoside:orthophosphate D-ribosyltransferase (URNRT)
   phosphate + Urate-3-ribonucleoside ⇌ alpha-D-Ribose 1-phosphate + Urate  (cytosol)
   Genes: WP_002282514.1 or SMU58_RS08250

15. N-Formiminoglycine hydroxylase (FGLYH)
   N-Formimidoylglycine ⇌ 4-Imidazolone + H2O + H+  (cytosol)
   Genes: SMU58_RS09430

16. 5-Nucleotidase (IMP) (NTD11), EC 3.1.3.5, 3.1.3.99
   H2O + IMP → Inosine + phosphate  (cytosol)
   Genes: SMU58_RS09455

17. Ureidoglycine aminohydrolase (URDGLYAH), EC 3.5.3.26
   H2O + Ureidoglycine ⇌ Ammonium + (-)-Ureidoglycolate  (cytosol)
   Genes: WP_002262731.1 or SMU58_RS04045

Genes: SMU58_RS04285, SMU58_RS04280, SMU58_RS09450, WP_002268592.1, SMU58_RS09080, WP_002265184.1, SMU58_RS09430, SMU58_RS09455, WP_019314050.1, WP_002270657.1, I6L88_RS08640, SMU58_RS09375, SMU58_RS09385, WP_002262731.1, SMU58_RS04045, WP_002282514.1, SMU58_RS08250, hpt, SMU58_RS03740